One subsystem of bin6.mdl (vicru93/Community-scale-metabolic-modelling-in-AD), a genome-scale metabolic model of an organism or community that the file does not name: 8 reactions and 2 genes.
The model file names no subsystems; reactions are grouped by the subsystem or pathway that their identifiers have in BiGG, VMH, KEGG or MetaCyc, so a group may be only a fragment of its pathway.

1. Cobalt-precorrin-2 C(20)-methyltransferase, EC 2.1.1.151
   S-Adenosyl-L-methionine + 2 H+ + Cobalt-precorrin 2 ⇌ S-Adenosyl-homocysteine + Cobalt-precorrin 3  (cytosol)
   Genes: bin6.fa_assembly.RAST.CDS.722_mRNA and bin6.fa_assembly.RAST.CDS.722

2. O-Succinylbenzoyl-CoA 1,4-dihydroxy-2-naphthoate-lyase, EC 4.1.3.36
   Succinylbenzoyl-CoA → CoA + 1-4-Dihydroxy-2-naphthoate  (cytosol)

3. 2-octaprenyl-6-methoxyphenol hydroxylase (anaerobic)
   2-Octaprenyl-6-methoxyphenol + 3 H2O + 2 ATP + NAD → 2-Octaprenyl-6-methoxy-1,4-benzoquinol + NADH + 2 ADP + 2 Phosphate + 3 H+  (cytosol)

4. 2C-methyl-D-erythritol 2,4 cyclodiphosphate dehydratase
   NADH + H+ + 2-C-methyl-D-erythritol2-4-cyclodiphosphate → H2O + NAD + 1-Hydroxy-2-methyl-2-butenyl 4-diphosphate  (cytosol)

5. protoporphyrinogen oxidase (anaerobic), EC 1.3.3.4
   ProtoporphyrinogenIX + 3 Fumarate → Protoporphyrin + 3 Succinate  (cytosol)

6. S-adenosylmethione:2-demethylmenaquinone methyltransferase
   S-Adenosyl-L-methionine + 2-Demethylmenaquinone 8 → S-Adenosyl-homocysteine + H+ + Menaquinone 8  (cytosol)

7. 2-Octaprenyl-3-methyl-6-methoxy-1,4-benzoquinol hydroxylase (anaerobic)
   2-Octaprenyl3-methyl-6-methoxy- 1,4-benzoquinol + 3 H2O + 2 ATP + NAD → NADH + 2 ADP + 2 Phosphate + 3 H+ + 2-Octaprenyl-3-methyl-5-hydroxy-6-methoxy-1,4-benzoquinol  (cytosol)

8. 2-Octaprenylphenol hydroxylase (anaerobic)
   3 H2O + 2 ATP + NAD + 2-Octaprenylphenol → NADH + 2 ADP + 2 Phosphate + 3 H+ + 2-Octaprenyl-6-hydroxyphenol  (cytosol)

Genes: bin6.fa_assembly.RAST.CDS.722_mRNA, bin6.fa_assembly.RAST.CDS.722

Subsystem: Cofactor and Prosthetic Group Biosynthesis